One subsystem of Model Exported from COBRA Toolbox (duartetorreserick/Genome-scale_metabolic_reconstruction), a genome-scale metabolic model of an organism or community that the file does not name: 12 reactions and 8 genes.
The model file names no subsystems; reactions are grouped by the subsystem or pathway that their identifiers have in BiGG, VMH, KEGG or MetaCyc, so a group may be only a fragment of its pathway.

- S-adenosyl-L-methionine + N-methylethanolamine phosphate → S-adenosyl-L-homocysteine + H+ + N-dimethylethanolamine phosphate in the cytosol. S-Adenosyl-L-methionine:methylethanolamine phosphate (EC 2.1.1.103), no gene assigned.
- S-adenosyl-L-methionine + N-dimethylethanolamine phosphate → S-adenosyl-L-homocysteine + H+ + phosphocholine in the cytosol. S-Adenosyl-L-methionine:phosphodimethylethanolamine (EC 2.1.1.103), no gene assigned.
- H+ + N-dimethylethanolamine phosphate + CTP → diphosphate + CDP-N-dimethylethanolamine in the cytosol. RXN4FS-3 (EC 2.7.7.-), no gene assigned.
- a 1,2-diacyl-sn-glycerol + CDP-N-dimethylethanolamine → H+ + CMP + a phosphatidyl-N-dimethylethanolamine in the cytosol. RXN4FS-4 (EC 2.7.8.-), no gene assigned.
- S-adenosyl-L-methionine + a phosphatidyl-N-dimethylethanolamine → S-adenosyl-L-homocysteine + H+ + a phosphatidylcholine in the cytosol. phosphatidyl-N-dimethylethanolamine N-methyltransferase (EC 2.1.1.71), no gene assigned.
- H+ + N-methylethanolamine phosphate + CTP → diphosphate + CDP-N-methylethanolamine in the cytosol. 2.7.7.57-RXN, no gene assigned.
- a 1,2-diacyl-sn-glycerol + CDP-N-methylethanolamine → H+ + CMP + a phosphatidyl-N-methylethanolamine in the cytosol. RXN4FS-1 (EC 2.7.8.-), no gene assigned.
- ATP + choline → H+ + phosphocholine + ADP in the cytosol. ATP:choline phosphotransferase (EC 2.7.1.32), encoded by G_PHVUL.005G017000 [PHVUL.005G017000] or G_PHVUL.004G089000 [PHVUL.004G089000] or G_PHVUL.007G083800 [PHVUL.007G083800].
- a phosphatidylethanolamine + L-serine → ethanolamine + a phosphatidylserine in the cytosol. L-1-phosphatidylethanolamine:L-serine phosphatidyltransferase (EC 2.7.8.29), no gene assigned.
- ATP + ethanolamine → H+ + ADP + O-phosphoethanolamine in the cytosol. ATP:ethanolamine O-phosphotransferase (EC 2.7.1.82), encoded by G_PHVUL.009G197300 [PHVUL.009G197300] or G_PHVUL.005G017000 [PHVUL.005G017000] or G_PHVUL.011G197100 [PHVUL.011G197100] or G_PHVUL.004G089000 [PHVUL.004G089000] or G_PHVUL.007G083800 [PHVUL.007G083800].
- H+ + L-serine → CO2 + ethanolamine in the cytosol. RXN-5641 (EC 4.1.1.-), no gene assigned.
- a 1,2-diacyl-sn-glycerol + CDP-choline → H+ + a phosphatidylcholine + CMP in the cytosol. CDPcholine:1,2-diacylglycerol cholinephosphotransferase (EC 2.7.8.2), encoded by G_PHVUL.010G156400 [PHVUL.010G156400] or G_PHVUL.003G044000 [PHVUL.003G044000] or G_PHVUL.001G209800 [PHVUL.001G209800].

Subsystem: superpathway of phospholipid biosynthesis II (plants)